Pathway: Metabolic pathways - Luteibacter pinisoli (part 6 of 8)
KEGG pathway lpy01100
Organism: Luteibacter pinisoli (Prokaryotes > Bacteria > other Gammaproteobacteria > Luteibacter)
Genes are placed on KEGG's reference pathway by orthology. The organism may not use every step.

[Further reactions]
* Propanoyl-CoA <=> Enzyme N6-(S-propyldihydrolipoyl)lysine. Propanoyl-CoA + Enzyme N6-(dihydrolipoyl)lysine <=> CoA + Enzyme N6-(S-propyldihydrolipoyl)lysine (R10998, EC 2.3.1.168). Catalysed by 2-oxoisovalerate dehydrogenase E2 component (dihydrolipoyl transacylase): FIV34_04190.
* 2,5-Dichloro-4-oxohex-2-enedioate <=> 2,5-Dichloro-carboxymethylenebut-2-en-4-olide. 2,5-Dichloro-carboxymethylenebut-2-en-4-olide + H2O <=> 2,5-Dichloro-4-oxohex-2-enedioate (R06835, EC 3.1.1.45). Catalysed by carboxymethylenebutenolidase: FIV34_07690, FIV34_09720.
* L-Glutamate <=> L-Glutamine. L-Glutamine + H2O <=> L-Glutamate + Ammonia (R00256, EC 6.3.5.5). Catalysed by carbamoyl-phosphate synthase large subunit: carB; carbamoyl-phosphate synthase small subunit: carA.
* 2-Oxoglutaramate <=> 2-Oxoglutarate. 2-Oxoglutaramate + H2O <=> 2-Oxoglutarate + Ammonia (R00269, EC 3.5.1.3). Catalysed by omega-amidase: FIV34_10480.
* 2-Oxoglutarate <=> L-Glutamate. 2 L-Glutamate + NADP+ <=> L-Glutamine + 2-Oxoglutarate + NADPH + H+ (R00114, EC 1.4.1.13). Catalysed by glutamate synthase (NADPH) large chain: gltB; glutamate synthase (NADPH) small chain: FIV34_18655.
* L-Glutamate <=> (S)-1-Pyrroline-5-carboxylate. (S)-1-Pyrroline-5-carboxylate + NAD+ + 2 H2O <=> L-Glutamate + NADH + H+ (R00707, EC 1.2.1.88). Catalysed by RHH-type transcriptional regulator, proline utilization regulon repressor / proline dehydrogenase / delta 1-pyrroline-5-carboxylate dehydrogenase: putA.
* 2-Oxoglutarate <=> L-Glutamate. L-Glutamate + NAD+ + H2O <=> 2-Oxoglutarate + Ammonia + NADH + H+ (R00243, EC 1.4.1.2). Catalysed by glutamate dehydrogenase: FIV34_14965.
* Glyoxylate <=> Glycolate. Glycolate + NADP+ <=> Glyoxylate + NADPH + H+ (R00465, EC 1.1.1.79). Catalysed by glyoxylate/hydroxypyruvate/2-ketogluconate reductase: FIV34_07810.
* (4R)-4-Hydroxy-2-oxoglutarate <=> L-erythro-4-Hydroxyglutamate. L-erythro-4-Hydroxyglutamate + 2-Oxoglutarate <=> (4R)-4-Hydroxy-2-oxoglutarate + L-Glutamate (R05052, EC 2.6.1.1). Catalysed by aspartate aminotransferase: FIV34_08120.
* L-erythro-4-Hydroxyglutamate <=> L-1-Pyrroline-3-hydroxy-5-carboxylate. L-1-Pyrroline-3-hydroxy-5-carboxylate + NAD+ + 2 H2O <=> L-erythro-4-Hydroxyglutamate + NADH + H+ (R04444, EC 1.2.1.88). Catalysed by RHH-type transcriptional regulator, proline utilization regulon repressor / proline dehydrogenase / delta 1-pyrroline-5-carboxylate dehydrogenase: putA.
* L-erythro-4-Hydroxyglutamate <=> L-1-Pyrroline-3-hydroxy-5-carboxylate. L-1-Pyrroline-3-hydroxy-5-carboxylate + NADP+ + 2 H2O <=> L-erythro-4-Hydroxyglutamate + NADPH + H+ (R04445, EC 1.2.1.88). Catalysed by RHH-type transcriptional regulator, proline utilization regulon repressor / proline dehydrogenase / delta 1-pyrroline-5-carboxylate dehydrogenase: putA.
* L-erythro-4-Hydroxyglutamate <=> L-4-Hydroxyglutamate semialdehyde. L-erythro-4-Hydroxyglutamate + NADH + H+ <=> L-4-Hydroxyglutamate semialdehyde + NAD+ + H2O (R05051, EC 1.2.1.88). Catalysed by RHH-type transcriptional regulator, proline utilization regulon repressor / proline dehydrogenase / delta 1-pyrroline-5-carboxylate dehydrogenase: putA.
* Hydroxypyruvate <=> 2-Hydroxy-3-oxopropanoate (R01394, EC 5.3.1.22). Catalysed by hydroxypyruvate isomerase: FIV34_01200.
* Glycine <=> L-2-Amino-3-oxobutanoic acid. Acetyl-CoA + Glycine <=> CoA + L-2-Amino-3-oxobutanoic acid (R00371, EC 2.3.1.29). Catalysed by glycine C-acetyltransferase: kbl (FIV34_14080).
* Glycine <=> L-Threonine. L-Threonine <=> Glycine + Acetaldehyde (R00751, EC 4.1.2.48). Catalysed by threonine aldolase: FIV34_07120, ltaE (FIV34_19200).
* L-Threonine <=> L-2-Amino-3-oxobutanoic acid. L-Threonine + NAD+ <=> L-2-Amino-3-oxobutanoic acid + NADH + H+ (R01465, EC 1.1.1.103). Catalysed by threonine 3-dehydrogenase: FIV34_14070.
* Acetate <=> Acetyl adenylate. ATP + Acetate <=> Diphosphate + Acetyl adenylate (R00316, EC 6.2.1.1). Catalysed by acetyl-CoA synthetase: acs.
* Acetyl adenylate <=> Acetyl-CoA. Acetyl adenylate + CoA <=> AMP + Acetyl-CoA (R00236, EC 6.2.1.1). Catalysed by acetyl-CoA synthetase: acs.
* Acetaldehyde <=> Acetate. Acetaldehyde + NAD+ + H2O <=> Acetate + NADH + H+ (R00710, EC 1.2.1.3). Catalysed by aldehyde dehydrogenase (NAD+): FIV34_14690.
* Acetyl phosphate <=> Acetate. Acetyl phosphate + H2O <=> Acetate + Orthophosphate (R00317, EC 3.6.1.7). Catalysed by acylphosphatase: FIV34_05815.
* Pyruvate <=> Acetyl-CoA. Pyruvate + CoA + NAD+ <=> Acetyl-CoA + CO2 + NADH + H+ (R00209, EC 1.2.1.104). Catalysed by pyruvate dehydrogenase E1 component: aceE (FIV34_02305); dihydrolipoyl dehydrogenase: lpdA; pyruvate dehydrogenase E2 component (dihydrolipoyllysine-residue acetyltransferase): aceF (FIV34_17925).
* Pyruvate <=> L-Cysteine. L-Cysteine + H2O <=> Hydrogen sulfide + Pyruvate + Ammonia (R00782, EC 4.4.1.1). Catalysed by cystathionine gamma-lyase: FIV34_04385.
* L-Cystine <=> Thiocysteine. L-Cystine + H2O <=> Pyruvate + Ammonia + Thiocysteine (R02408, EC 4.4.1.1). Catalysed by cystathionine gamma-lyase: FIV34_04385.
* L-Cysteate <=> 3-Sulfopyruvate. L-Cysteate + 2-Oxoglutarate <=> 3-Sulfopyruvate + L-Glutamate (R02433, EC 2.6.1.1). Catalysed by aspartate aminotransferase: FIV34_08120.
* D-Alanine <=> D-Alanyl-D-alanine. ATP + 2 D-Alanine <=> ADP + Orthophosphate + D-Alanyl-D-alanine (R01150, EC 6.3.2.4). Catalysed by D-alanine-D-alanine ligase: FIV34_17375.
* Pyruvate <=> Mercaptopyruvate. Mercaptopyruvate + Thioredoxin <=> Hydrogen sulfide + Pyruvate + Thioredoxin disulfide (R03105, EC 2.8.1.2). Catalysed by thiosulfate/3-mercaptopyruvate sulfurtransferase: FIV34_05255.
* Pyruvate <=> Acetate. Pyruvate + Ubiquinone + H2O <=> Acetate + Ubiquinol + CO2 (R03145, EC 1.2.5.1). Catalysed by pyruvate dehydrogenase (quinone): poxB (FIV34_03010).
* 3-Sulfinylpyruvate <=> 3-Sulfino-L-alanine. 3-Sulfino-L-alanine + 2-Oxoglutarate <=> 3-Sulfinylpyruvate + L-Glutamate (R02619, EC 2.6.1.1). Catalysed by aspartate aminotransferase: FIV34_08120.
* Mercaptopyruvate <=> L-Cysteine. L-Cysteine + 2-Oxoglutarate <=> Mercaptopyruvate + Glutamate (R00896, EC 2.6.1.1). Catalysed by aspartate aminotransferase: FIV34_08120.
* Phosphoenolpyruvate <=> Pyruvate. Nucleoside triphosphate + Pyruvate <=> NDP + Phosphoenolpyruvate (R02320, EC 2.7.1.40). Catalysed by pyruvate kinase: pyk.
* 2-Oxoglutarate <=> Succinyl-CoA. 2-Oxoglutarate + CoA + NAD+ <=> Succinyl-CoA + CO2 + NADH + H+ (R08549, EC 1.2.1.105). Catalysed by 2-oxoglutarate dehydrogenase E1 component: FIV34_13215; dihydrolipoyl dehydrogenase: lpdA; 2-oxoglutarate dehydrogenase E2 component (dihydrolipoamide succinyltransferase): odhB.
* 5'-Methylthioadenosine <=> 5'-S-Methyl-5'-thioinosine. 5'-Methylthioadenosine + H2O <=> 5'-S-Methyl-5'-thioinosine + Ammonia (R09660, EC 3.5.4.31). Catalysed by 5-methylthioadenosine/S-adenosylhomocysteine deaminase: FIV34_14380.
* 5'-S-Methyl-5'-thioinosine <=> S-Methyl-5-thio-D-ribose 1-phosphate. 5'-S-Methyl-5'-thioinosine + Orthophosphate <=> Hypoxanthine + S-Methyl-5-thio-D-ribose 1-phosphate (R09668, EC 2.4.2.44). Catalysed by 5'-methylthioinosine phosphorylase: FIV34_08540.
* 2-Methylprop-2-enoyl-CoA <=> (S)-3-Hydroxyisobutyryl-CoA. 2-Methylprop-2-enoyl-CoA + H2O <=> (S)-3-Hydroxyisobutyryl-CoA (R04224, EC 4.2.1.17). Catalysed by 3-hydroxyacyl-CoA dehydrogenase / enoyl-CoA hydratase / 3-hydroxybutyryl-CoA epimerase: FIV34_08445.
* (S)-3-Hydroxyisobutyrate <=> (S)-Methylmalonate semialdehyde. (S)-3-Hydroxyisobutyrate + NAD+ <=> (S)-Methylmalonate semialdehyde + NADH + H+ (R05066, EC 1.1.1.31). Catalysed by 3-hydroxyisobutyrate dehydrogenase: FIV34_09955, FIV34_19770.
* (S)-Methylmalonate semialdehyde <=> Propanoyl-CoA. (S)-Methylmalonate semialdehyde + CoA + NAD+ <=> Propanoyl-CoA + CO2 + NADH + H+ (R00935, EC 1.2.1.27). Catalysed by malonate-semialdehyde dehydrogenase (acetylating) / methylmalonate-semialdehyde dehydrogenase: FIV34_03770.
* (S)-Methylmalonate semialdehyde <=> Methylmalonate. (S)-Methylmalonate semialdehyde + NAD+ + H2O <=> Methylmalonate + NADH + H+ (R03869, EC 1.2.1.3). Catalysed by aldehyde dehydrogenase (NAD+): FIV34_14690.
* (S)-Methylmalonate semialdehyde <=> L-3-Aminoisobutanoate. L-3-Aminoisobutanoate + 2-Oxoglutarate <=> (S)-Methylmalonate semialdehyde + L-Glutamate (R04188, EC 2.6.1.22). Catalysed by 4-aminobutyrate aminotransferase / (S)-3-amino-2-methylpropionate transaminase / 5-aminovalerate transaminase: FIV34_16325.
* 2-Methylpropanoyl-CoA <=> [Dihydrolipoyllysine-residue (2-methylpropanoyl)transferase] S-(2-methylpropanoyl)dihydrolipoyllysine. 2-Methylpropanoyl-CoA + Enzyme N6-(dihydrolipoyl)lysine <=> CoA + [Dihydrolipoyllysine-residue (2-methylpropanoyl)transferase] S-(2-methylpropanoyl)dihydrolipoyllysine (R02662, EC 2.3.1.168). Catalysed by 2-oxoisovalerate dehydrogenase E2 component (dihydrolipoyl transacylase): FIV34_04190.
* (9Z,12Z,15Z)-Octadecatrienoic acid <=> Phosphatidylcholine. Phosphatidylcholine + H2O <=> 1-Acyl-sn-glycero-3-phosphocholine + (9Z,12Z,15Z)-Octadecatrienoic acid (R07859, EC 3.1.1.4). Catalysed by phospholipase A1/A2: FIV34_14210.
* (9Z,12Z,15Z)-Octadecatrienoic acid <=> Phosphatidylcholine. Phosphatidylcholine + H2O <=> 2-Acyl-sn-glycero-3-phosphocholine + (9Z,12Z,15Z)-Octadecatrienoic acid (R07860, EC 3.1.1.32). Catalysed by phospholipase A1/A2: FIV34_14210.
* D-Phenylalanine <=> Phenylpyruvate. D-Phenylalanine + H2O + Quinone <=> Phenylpyruvate + Ammonia + Hydroquinone (R01374, EC 1.4.5.1). Catalysed by D-amino-acid dehydrogenase: FIV34_14525.
* Phenylpyruvate <=> 2-Hydroxyphenylacetate. Phenylpyruvate + Oxygen <=> 2-Hydroxyphenylacetate + CO2 (R01372, EC 1.13.11.27). Catalysed by 4-hydroxyphenylpyruvate dioxygenase: hppD.
* 2-Phenylacetamide <=> Phenylacetic acid. 2-Phenylacetamide + H2O <=> Phenylacetic acid + Ammonia (R02540, EC 3.5.1.4). Catalysed by amidase: FIV34_08065.
* 3-Fumarylpyruvate <=> Fumarate + Pyruvate. 3-Fumarylpyruvate + H2O <=> Fumarate + Pyruvate (R01085, EC 3.7.1.20). Catalysed by fumarylpyruvate hydrolase: FIV34_02955.
* L-Phenylalanine <=> 2-Phenylacetamide. L-Phenylalanine + Oxygen <=> 2-Phenylacetamide + CO2 (R00698, EC 1.11.1.21). Catalysed by catalase-peroxidase: katG (FIV34_03085).
* L-Phenylalanine <=> L-Tyrosine. Tetrahydrobiopterin + L-Phenylalanine + Oxygen <=> Dihydrobiopterin + L-Tyrosine + H2O (R01795, EC 1.14.16.1). Catalysed by phenylalanine-4-hydroxylase: FIV34_00670.
* Mandelonitrile <=> Prunasin. Prunasin + H2O <=> Mandelonitrile + D-Glucose (R02558, EC 3.2.1.21). Catalysed by beta-glucosidase: bglX (FIV34_00840), FIV34_10015, FIV34_13290, FIV34_20270.
* Prunasin <=> Amygdalin. Prunasin + D-Glucose <=> Amygdalin + H2O (R02985, EC 3.2.1.21). Catalysed by beta-glucosidase: bglX, FIV34_10015, FIV34_13290, FIV34_20270.
* Isoquercitrin <=> Rutin. Rutin + H2O <=> Isoquercitrin + beta-L-Rhamnose (R13063, EC 3.2.1.40). Catalysed by alpha-L-rhamnosidase: FIV34_19225.
* Quercetin <=> Isoquercitrin. Isoquercitrin + H2O <=> Quercetin + beta-D-Glucose (R13065, EC 3.2.1.21). Catalysed by beta-glucosidase: bglX, FIV34_10015, FIV34_13290, FIV34_20270.
* 4-Coumaryl alcohol <=> p-Hydroxyphenyl lignin (R04007, EC 1.11.1.21). Catalysed by catalase-peroxidase: katG.
* Coniferyl alcohol <=> Guaiacyl lignin (R02596, EC 1.11.1.21). Catalysed by catalase-peroxidase: katG.
* Sinapyl alcohol <=> Syringyl lignin (R03919, EC 1.11.1.21). Catalysed by catalase-peroxidase: katG.
* Itaconate <=> Itaconyl-CoA. ATP + Itaconate + CoA <=> ADP + Orthophosphate + Itaconyl-CoA (R02404, EC 6.2.1.5). Catalysed by succinyl-CoA synthetase alpha subunit: sucD; succinyl-CoA synthetase beta subunit: sucC.
* 2-Aminomuconate <=> gamma-Oxalocrotonate. 2-Aminomuconate + H2O <=> gamma-Oxalocrotonate + Ammonia (R03887, EC 3.5.99.5). Catalysed by 2-aminomuconate deaminase: FIV34_14510.
* 2-Deoxy-5-keto-D-gluconic acid 6-phosphate <=> 2-Deoxy-5-keto-D-gluconic acid. 2-Deoxy-5-keto-D-gluconic acid + ATP <=> 2-Deoxy-5-keto-D-gluconic acid 6-phosphate + ADP (R05661, EC 2.7.1.92). Catalysed by 5-dehydro-2-deoxygluconokinase: iolC (FIV34_03790).
* D-Fructose 6-phosphate <=> D-Fructose 1,6-bisphosphate. Diphosphate + D-Fructose 6-phosphate <=> Orthophosphate + D-Fructose 1,6-bisphosphate (R00764, EC 2.7.1.90). Catalysed by ATP-dependent phosphofructokinase / diphosphate-dependent phosphofructokinase: FIV34_18110.
* GTP <=> GMP. GTP + H2O <=> GMP + Diphosphate (R00426, EC 3.6.1.9). Catalysed by nucleoside triphosphate diphosphatase: mazG.
* GTP <=> Guanosine 3'-diphosphate 5'-triphosphate. ATP + GTP <=> AMP + Guanosine 3'-diphosphate 5'-triphosphate (R00429, EC 2.7.6.5). Catalysed by GTP pyrophosphokinase: FIV34_15535; GTP diphosphokinase / guanosine-3',5'-bis(diphosphate) 3'-diphosphatase: FIV34_18250.
* Guanosine 3'-diphosphate 5'-triphosphate <=> Guanosine 3',5'-bis(diphosphate). Guanosine 3'-diphosphate 5'-triphosphate + H2O <=> Guanosine 3',5'-bis(diphosphate) + Orthophosphate (R03409, EC 3.6.1.11, 3.6.1.40). Catalysed by exopolyphosphatase / guanosine-5'-triphosphate,3'-diphosphate pyrophosphatase: FIV34_13990.
* Guanosine 3',5'-bis(diphosphate) <=> GDP. Guanosine 3',5'-bis(diphosphate) + H2O <=> GDP + Diphosphate (R00336, EC 3.1.7.2). Catalysed by GTP diphosphokinase / guanosine-3',5'-bis(diphosphate) 3'-diphosphatase: FIV34_18250.
* GDP <=> GTP. GTP + Pyruvate <=> GDP + Phosphoenolpyruvate (R00430, EC 2.7.1.40). Catalysed by pyruvate kinase: pyk.
* GTP <=> 3',5'-Cyclic GMP. GTP <=> 3',5'-Cyclic GMP + Diphosphate (R00434, EC 4.6.1.1). Catalysed by adenylate cyclase: FIV34_08525.
* Guanine <=> GMP. GMP + Diphosphate <=> Guanine + 5-Phospho-alpha-D-ribose 1-diphosphate (R01229, EC 2.4.2.8). Catalysed by hypoxanthine phosphoribosyltransferase: FIV34_08535.
* Xanthine <=> Xanthosine 5'-phosphate. Xanthosine 5'-phosphate + Diphosphate <=> Xanthine + 5-Phospho-alpha-D-ribose 1-diphosphate (R02142, EC 2.4.2.8). Catalysed by hypoxanthine phosphoribosyltransferase: FIV34_08535.
* Xanthosine 5'-phosphate <=> Xanthosine. Xanthosine 5'-phosphate + H2O <=> Xanthosine + Orthophosphate (R02719, EC 3.1.3.5). Catalysed by 5'-nucleotidase: FIV34_14955; 5'-nucleotidase: FIV34_03115; 5'/3'-nucleotidase: surE.
* dGTP <=> dGMP. dGTP + H2O <=> dGMP + Diphosphate (R01855, EC 3.6.1.-). Catalysed by XTP/dITP diphosphohydrolase: rdgB (FIV34_18440).
* Deoxyguanosine <=> dGMP. dGMP + H2O <=> Deoxyguanosine + Orthophosphate (R01968, EC 3.1.3.5). Catalysed by 5'-nucleotidase: FIV34_14955; 5'-nucleotidase: FIV34_03115; 5'/3'-nucleotidase: surE.
* Dihydrofolate <=> Folate. Dihydrofolate + NAD+ <=> Folate + NADH + H+ (R02235, EC 1.5.1.3). Catalysed by dihydrofolate reductase: FIV34_15160.
* Folate <=> Tetrahydrofolate. Tetrahydrofolate + 2 NAD+ <=> Folate + 2 NADH + 2 H+ (R00937, EC 1.5.1.3). Catalysed by dihydrofolate reductase: FIV34_15160.
* Folinic acid <=> 5,10-Methenyltetrahydrofolate. ATP + Folinic acid + H+ <=> ADP + Orthophosphate + 5,10-Methenyltetrahydrofolate (R02301, EC 6.3.3.2). Catalysed by 5-formyltetrahydrofolate cyclo-ligase: FIV34_18495.
* Tetrahydrofolate <=> 10-Formyltetrahydrofolate. L-Methionyl-tRNA + 10-Formyltetrahydrofolate <=> Tetrahydrofolate + N-Formylmethionyl-tRNA (R03940, EC 2.1.2.9). Catalysed by methionyl-tRNA formyltransferase: FIV34_01395.
* Tetrahydrofolate <=> 5,10-Methenyltetrahydrofolate. 5'-Phosphoribosylglycinamide + 5,10-Methenyltetrahydrofolate + H2O <=> 5'-Phosphoribosyl-N-formylglycinamide + Tetrahydrofolate (R04326, EC 2.1.2.2). Catalysed by phosphoribosylglycinamide formyltransferase 1: FIV34_04655.
* Folate <=> Tetrahydrofolate. Tetrahydrofolate + 2 NADP+ <=> Folate + 2 NADPH + 2 H+ (R00940, EC 1.5.1.3). Catalysed by dihydrofolate reductase: FIV34_15160.
* Dihydrofolate <=> Folate. Dihydrofolate + NADP+ <=> Folate + NADPH + H+ (R02236, EC 1.5.1.3). Catalysed by dihydrofolate reductase: FIV34_15160.
* Thiosulfate <=> Sulfite. Thiosulfate + Cyanide ion <=> Sulfite + Thiocyanate (R01931, EC 2.8.1.1). Catalysed by thiosulfate/3-mercaptopyruvate sulfurtransferase: FIV34_05255.
* P1,P4-Bis(5'-adenosyl)tetraphosphate <=> ADP. P1,P4-Bis(5'-adenosyl)tetraphosphate + H2O <=> 2 ADP (R00125, EC 3.6.1.41). Catalysed by bis(5'-nucleosyl)-tetraphosphatase (symmetrical): FIV34_17335.
* AMP <=> Adenine. AMP + H2O <=> Adenine + D-Ribose 5-phosphate (R00182, EC 3.2.2.4). Catalysed by AMP nucleosidase: FIV34_02115; pyrimidine/purine-5'-nucleotide nucleosidase: FIV34_06295.
* AMP <=> Adenosine. ATP + Adenosine <=> ADP + AMP (R00185, EC 2.7.1.20). Catalysed by adenosine kinase: FIV34_18000.
* Adenosine <=> Adenine. Adenosine + Orthophosphate <=> Adenine + alpha-D-Ribose 1-phosphate (R01561, EC 2.4.2.1). Catalysed by purine-nucleoside/S-methyl-5'-thioadenosine phosphorylase / adenosine deaminase: pgeF.
* AMP <=> Adenine. AMP + Diphosphate <=> Adenine + 5-Phospho-alpha-D-ribose 1-diphosphate (R00190, EC 2.4.2.7). Catalysed by adenine phosphoribosyltransferase: FIV34_16930.
* ATP <=> AMP. ATP + H2O <=> AMP + Diphosphate (R00087, EC 3.6.1.9). Catalysed by nucleoside triphosphate diphosphatase: mazG.
* ATP <=> 3',5'-Cyclic AMP. ATP <=> 3',5'-Cyclic AMP + Diphosphate (R00089, EC 4.6.1.1). Catalysed by adenylate cyclase: FIV34_08525.
* dATP <=> dADP. dATP + Pyruvate <=> dADP + Phosphoenolpyruvate (R01138, EC 2.7.1.40). Catalysed by pyruvate kinase: pyk.
* dADP <=> dAMP. ATP + dAMP <=> ADP + dADP (R01547, EC 2.7.4.3). Catalysed by adenylate kinase: FIV34_18105.
* dAMP <=> Deoxyadenosine. dAMP + H2O <=> Deoxyadenosine + Orthophosphate (R02088, EC 3.1.3.5). Catalysed by 5'-nucleotidase: FIV34_14955; 5'-nucleotidase: FIV34_03115; 5'/3'-nucleotidase: surE.
* Sulfite <=> Sulfate. Sulfite + Quinone + H2O <=> Sulfate + Hydroquinone (R11487, EC 1.8.5.6). Catalysed by sulfite dehydrogenase (quinone) subunit SoeC: FIV34_20520.
* L-Methionine <=> L-Methionine S-oxide. L-Methionine + Thioredoxin disulfide + H2O <=> L-Methionine S-oxide + Thioredoxin (R02025, EC 1.8.4.14). Catalysed by L-methionine (R)-S-oxide reductase: FIV34_18795.
* Cob(I)yrinate a,c diamide <=> Adenosyl cobyrinate a,c diamide. Cob(I)yrinate a,c diamide + ATP <=> Adenosyl cobyrinate a,c diamide + Triphosphate (R05220, EC 2.5.1.17). Catalysed by cob(I)alamin adenosyltransferase: FIV34_17305; cob(I)alamin adenosyltransferase: cobO.
* 1-(5'-Phosphoribosyl)-5-amino-4-imidazolecarboxamide <=> 5-Amino-4-imidazolecarboxyamide. 1-(5'-Phosphoribosyl)-5-amino-4-imidazolecarboxamide + Diphosphate <=> 5-Amino-4-imidazolecarboxyamide + 5-Phospho-alpha-D-ribose 1-diphosphate (R04378, EC 2.4.2.7). Catalysed by adenine phosphoribosyltransferase: FIV34_16930.
* IMP <=> Hypoxanthine. IMP + Diphosphate <=> Hypoxanthine + 5-Phospho-alpha-D-ribose 1-diphosphate (R01132, EC 2.4.2.8). Catalysed by hypoxanthine phosphoribosyltransferase: FIV34_08535.
* Dimethylallyl diphosphate <=> tRNA containing 6-isopentenyladenosine. Dimethylallyl diphosphate + tRNA adenine <=> Diphosphate + tRNA containing 6-isopentenyladenosine (R01122, EC 2.5.1.75). Catalysed by tRNA dimethylallyltransferase: miaA (FIV34_14060).
* 3-Methyl-2-oxobutanoic acid <=> L-Valine. L-Valine + Pyruvate <=> 3-Methyl-2-oxobutanoic acid + L-Alanine (R01215, EC 2.6.1.66). Catalysed by alanine-synthesizing transaminase: FIV34_19035.
* 3-Methyl-2-oxobutanoic acid <=> L-Valine. L-Valine + H2O + NAD+ <=> 3-Methyl-2-oxobutanoic acid + Ammonia + NADH + H+ (R01434, EC 1.4.1.9). Catalysed by leucine dehydrogenase: FIV34_14760.
* 3-Methyl-2-oxobutanoic acid <=> [Dihydrolipoyllysine-residue (2-methylpropanoyl)transferase] S-(2-methylpropanoyl)dihydrolipoyllysine. 3-Methyl-2-oxobutanoic acid + Enzyme N6-(lipoyl)lysine <=> [Dihydrolipoyllysine-residue (2-methylpropanoyl)transferase] S-(2-methylpropanoyl)dihydrolipoyllysine + CO2 (R01701, EC 1.2.4.4). Catalysed by 2-oxoisovalerate dehydrogenase E1 component subunit alpha: pdhA; 2-oxoisovalerate dehydrogenase E1 component subunit beta: FIV34_04195; 2-oxoisovalerate dehydrogenase E1 component: FIV34_14930.
* 2-Oxobutanoate <=> 2-(alpha-Hydroxypropyl)thiamine diphosphate. 2-Oxobutanoate + Thiamin diphosphate <=> 2-(alpha-Hydroxypropyl)thiamine diphosphate + CO2 (R10996, EC 1.2.4.4). Catalysed by 2-oxoisovalerate dehydrogenase E1 component subunit alpha: pdhA; 2-oxoisovalerate dehydrogenase E1 component subunit beta: FIV34_04195; 2-oxoisovalerate dehydrogenase E1 component: FIV34_14930.
* 2-(alpha-Hydroxypropyl)thiamine diphosphate <=> Enzyme N6-(S-propyldihydrolipoyl)lysine. 2-(alpha-Hydroxypropyl)thiamine diphosphate + Enzyme N6-(lipoyl)lysine <=> Enzyme N6-(S-propyldihydrolipoyl)lysine + Thiamin diphosphate (R10997, EC 1.2.4.4). Catalysed by 2-oxoisovalerate dehydrogenase E1 component subunit alpha: pdhA; 2-oxoisovalerate dehydrogenase E1 component subunit beta: FIV34_04195; 2-oxoisovalerate dehydrogenase E1 component: FIV34_14930.
* (S)-3-Methyl-2-oxopentanoic acid <=> L-Isoleucine. L-Isoleucine + NAD+ + H2O <=> (S)-3-Methyl-2-oxopentanoic acid + Ammonia + NADH + H+ (R02196, EC 1.4.1.9). Catalysed by leucine dehydrogenase: FIV34_14760.
* (S)-3-Methyl-2-oxopentanoic acid <=> [Dihydrolipoyllysine-residue (2-methylpropanoyl)transferase] S-(2-methylbutanoyl)dihydrolipoyllysine. (S)-3-Methyl-2-oxopentanoic acid + Enzyme N6-(lipoyl)lysine <=> [Dihydrolipoyllysine-residue (2-methylpropanoyl)transferase] S-(2-methylbutanoyl)dihydrolipoyllysine + CO2 (R04225, EC 1.2.4.4). Catalysed by 2-oxoisovalerate dehydrogenase E1 component subunit alpha: pdhA; 2-oxoisovalerate dehydrogenase E1 component subunit beta: FIV34_04195; 2-oxoisovalerate dehydrogenase E1 component: FIV34_14930.
* (S)-2-Methylbutanoyl-CoA <=> [Dihydrolipoyllysine-residue (2-methylpropanoyl)transferase] S-(2-methylbutanoyl)dihydrolipoyllysine. (S)-2-Methylbutanoyl-CoA + Enzyme N6-(dihydrolipoyl)lysine <=> CoA + [Dihydrolipoyllysine-residue (2-methylpropanoyl)transferase] S-(2-methylbutanoyl)dihydrolipoyllysine (R03174, EC 2.3.1.168). Catalysed by 2-oxoisovalerate dehydrogenase E2 component (dihydrolipoyl transacylase): FIV34_04190.
* alpha-D-Glucose <=> D-Fructose (R00878, EC 5.3.1.5). Catalysed by xylose isomerase: xylA (FIV34_03225).
* D-Fructose <=> D-Fructose 6-phosphate. ATP + D-Fructose <=> ADP + D-Fructose 6-phosphate (R00760, EC 2.7.1.4). Catalysed by fructokinase: FIV34_17225.
* D-Fructose 1-phosphate <=> Glycerone phosphate. D-Fructose 1-phosphate <=> Glycerone phosphate + D-Glyceraldehyde (R02568, EC 4.1.2.13). Catalysed by fructose-bisphosphate aldolase, class I: FIV34_04255; fructose-bisphosphate aldolase, class I: FIV34_07380.
* D-Fructose 1-phosphate <=> D-Fructose 1,6-bisphosphate. ATP + D-Fructose 1-phosphate <=> ADP + D-Fructose 1,6-bisphosphate (R13203, EC 2.7.1.56). Catalysed by 1-phosphofructokinase: FIV34_07395.
* D-Mannose <=> D-Mannose 6-phosphate. Protein N(pi)-phospho-L-histidine + D-Mannose <=> Protein histidine + D-Mannose 6-phosphate (R02630, EC 2.7.1.191). Catalysed by mannose PTS system EIIA component: FIV34_04590.
* alpha-D-Glucose <=> beta-D-Glucose (R01602, EC 5.1.3.3). Catalysed by aldose 1-epimerase: FIV34_03215, FIV34_07095, FIV34_16775, FIV34_19590.
* beta-D-Glucose <=> beta-D-Glucose 6-phosphate. ATP + beta-D-Glucose <=> ADP + beta-D-Glucose 6-phosphate (R01600, EC 2.7.1.2). Catalysed by glucokinase: glk, FIV34_02705.
* CTP <=> CMP. CTP + H2O <=> CMP + Diphosphate (R00515, EC 3.6.1.9, 3.6.1.-). Catalysed by nucleoside triphosphate diphosphatase: mazG; nucleoside triphosphate pyrophosphatase: FIV34_05645.
* CMP <=> Cytosine. CMP + H2O <=> Cytosine + D-Ribose 5-phosphate (R00510, EC 3.2.2.10). Catalysed by pyrimidine/purine-5'-nucleotide nucleosidase: FIV34_06295.
* CMP <=> Cytidine. CMP + H2O <=> Cytidine + Orthophosphate (R00511, EC 3.1.3.5). Catalysed by 5'-nucleotidase: FIV34_14955; 5'-nucleotidase: FIV34_03115; 5'/3'-nucleotidase: surE.
* Uracil <=> Cytosine. Cytosine + H2O <=> Uracil + Ammonia (R00974, EC 3.5.4.1). Catalysed by cytosine/creatinine deaminase: FIV34_18125.
* CDP <=> CMP. ATP + CMP <=> ADP + CDP (R00512, EC 2.7.4.25). Catalysed by CMP/dCMP kinase: FIV34_08025.
* dCTP <=> dUTP. dCTP + H2O <=> dUTP + Ammonia (R02325, EC 3.5.4.13). Catalysed by dCTP deaminase: FIV34_07675.
* dUDP <=> dUMP. ATP + dUMP <=> ADP + dUDP (R02098, EC 2.7.4.9). Catalysed by dTMP kinase: FIV34_06330.
* L-Serine <=> Dehydroalanine. L-Serine <=> Dehydroalanine + H2O (R00590, EC 4.3.1.17). Catalysed by L-serine dehydratase: FIV34_16215.
* L-Serine <=> L-Cysteine. L-Serine + Hydrogen sulfide <=> L-Cysteine + H2O (R00891, EC 4.2.1.22). Catalysed by cystathionine beta-synthase: FIV34_04335.
* L-Serine <=> 5,10-Methylenetetrahydromethanopterin. L-Serine + 5,6,7,8-Tetrahydromethanopterin <=> 5,10-Methylenetetrahydromethanopterin + Glycine + H2O (R09099, EC 2.1.2.1). Catalysed by glycine hydroxymethyltransferase: FIV34_16720.
* Chitin <=> N-Acetyl-D-glucosamine. Chitin + H2O <=> N-Acetyl-D-glucosamine + Chitin (R01206, EC 3.2.1.14). Catalysed by chitinase: FIV34_10600.
* N-Acetyl-D-glucosamine <=> N-Acetyl-alpha-D-glucosamine 1-phosphate. N-Acetyl-D-glucosamine + ATP <=> N-Acetyl-alpha-D-glucosamine 1-phosphate + ADP (R08968, EC 2.7.1.162, 2.7.1.-). Catalysed by N-acetylmuramate 1-kinase: FIV34_16440.
* Chitosan <=> D-Glucosaminide. Chitosan + H2O <=> D-Glucosaminide + Chitosan (R02833, EC 3.2.1.132). Catalysed by chitosanase: FIV34_09340.
* Chitin <=> Chitobiose. Chitin + H2O <=> Chitobiose + Chitin (R02334, EC 3.2.1.14). Catalysed by chitinase: FIV34_10600.
* Chitobiose <=> N-Acetyl-D-glucosamine. Chitobiose + H2O <=> 2 N-Acetyl-D-glucosamine (R00022, EC 3.2.1.52). Catalysed by beta-N-acetylhexosaminidase: nagZ (FIV34_08530); hexosaminidase: FIV34_02700, FIV34_20280.
* Uroporphyrinogen I <=> Coproporphyrinogen I. Uroporphyrinogen I <=> Coproporphyrinogen I + 4 CO2 (R04972, EC 4.1.1.37). Catalysed by uroporphyrinogen decarboxylase: FIV34_05875.
* Heme <=> Heme O. Heme + H2O + trans,trans-Farnesyl diphosphate <=> Heme O + Diphosphate (R07411, EC 2.5.1.141). Catalysed by heme o synthase: FIV34_18710.
* Heme O <=> Heme A. Heme O + H2O + 2 Acceptor <=> Heme A + 2 Reduced acceptor (R07412, EC 1.17.99.9). Catalysed by heme a synthase: FIV34_18715.
* L-Proline <=> Hydroxyproline. L-Proline + 2-Oxoglutarate + Oxygen <=> Hydroxyproline + Succinate + CO2 (R01252, EC 1.14.11.2). Catalysed by prolyl 4-hydroxylase: FIV34_14135.
* Hydroxyproline <=> L-1-Pyrroline-3-hydroxy-5-carboxylate. Hydroxyproline + NAD+ <=> L-1-Pyrroline-3-hydroxy-5-carboxylate + NADH + H+ (R03291, EC 1.5.1.2). Catalysed by pyrroline-5-carboxylate reductase: FIV34_15525.
* Hydroxyproline <=> L-1-Pyrroline-3-hydroxy-5-carboxylate. Hydroxyproline + NADP+ <=> L-1-Pyrroline-3-hydroxy-5-carboxylate + NADPH + H+ (R03293, EC 1.5.1.2). Catalysed by pyrroline-5-carboxylate reductase: FIV34_15525.
* alpha-D-Ribose 1-phosphate <=> D-Ribose 5-phosphate (R01057, EC 5.4.2.2). Catalysed by phosphoglucomutase: FIV34_10230; phosphomannomutase / phosphoglucomutase: FIV34_04345, FIV34_19740.
* UMP <=> UTP. UTP + H2O <=> UMP + Diphosphate (R00662, EC 3.6.1.9, 3.6.1.-). Catalysed by nucleoside triphosphate diphosphatase: mazG; nucleoside triphosphate pyrophosphatase: FIV34_05645.
* UMP <=> Uridine. UMP + H2O <=> Uridine + Orthophosphate (R00963, EC 3.1.3.5). Catalysed by 5'-nucleotidase: FIV34_14955; 5'-nucleotidase: FIV34_03115; 5'/3'-nucleotidase: surE.
* UMP <=> Uracil. UMP + Diphosphate <=> Uracil + 5-Phospho-alpha-D-ribose 1-diphosphate (R00966, EC 2.4.2.9). Catalysed by uracil phosphoribosyltransferase: FIV34_06480.
* UMP <=> Uracil. UMP + H2O <=> Uracil + D-Ribose 5-phosphate (R12955, EC 3.2.2.10). Catalysed by pyrimidine/purine-5'-nucleotide nucleosidase: FIV34_06295.
* Riboflavin <=> FMN. FMN + H2O <=> Riboflavin + Orthophosphate (R00548, EC 3.1.3.102, 3.1.3.2). Catalysed by 4-phytase / acid phosphatase: FIV34_11065; FMN hydrolase / 5-amino-6-(5-phospho-D-ribitylamino)uracil phosphatase: FIV34_17810.
* Thiamin diphosphate <=> Thiamin monophosphate. Thiamin diphosphate + H2O <=> Thiamin monophosphate + Orthophosphate (R00615, EC 3.6.1.-). Catalysed by ribosome biogenesis GTPase / thiamine phosphate phosphatase: rsgA.
* Thiamin diphosphate <=> Thiamin triphosphate. Thiamin diphosphate + ADP <=> Thiamin triphosphate + AMP (R11319, EC 2.7.4.3). Catalysed by adenylate kinase: FIV34_18105.
* 1-Phosphatidyl-D-myo-inositol <=> Inositol 1-phosphate. 1-Phosphatidyl-D-myo-inositol + H2O <=> Inositol 1-phosphate + 1,2-Diacyl-sn-glycerol (R03332, EC 3.1.4.3). Catalysed by phospholipase C: FIV34_05410, FIV34_07790, FIV34_09425.
* Inositol 1-phosphate <=> myo-Inositol. Inositol 1-phosphate + H2O <=> myo-Inositol + Orthophosphate (R01185, EC 3.1.3.25). Catalysed by myo-inositol-1(or 4)-monophosphatase: FIV34_04680.
* myo-Inositol <=> 2,4,6/3,5-Pentahydroxycyclohexanone. myo-Inositol + NAD+ <=> 2,4,6/3,5-Pentahydroxycyclohexanone + NADH + H+ (R01183, EC 1.1.1.18). Catalysed by myo-inositol 2-dehydrogenase / D-chiro-inositol 1-dehydrogenase: iolG (FIV34_03815), FIV34_03820.
* 2,4,6/3,5-Pentahydroxycyclohexanone <=> 3D-3,5/4-Trihydroxycyclohexane-1,2-dione. 2,4,6/3,5-Pentahydroxycyclohexanone <=> 3D-3,5/4-Trihydroxycyclohexane-1,2-dione + H2O (R02782, EC 4.2.1.44). Catalysed by inosose dehydratase: iolE (FIV34_03780).
* 3D-3,5/4-Trihydroxycyclohexane-1,2-dione <=> 5-Deoxy-D-glucuronate. 3D-3,5/4-Trihydroxycyclohexane-1,2-dione + H2O <=> 5-Deoxy-D-glucuronate (R08603, EC 3.7.1.22). Catalysed by 3D-(3,5/4)-trihydroxycyclohexane-1,2-dione acylhydrolase (decyclizing): iolD (FIV34_03785).
* 5-Deoxy-D-glucuronate <=> 2-Deoxy-5-keto-D-gluconic acid (R08503, EC 5.3.1.30). Catalysed by 5-deoxy-glucuronate isomerase: iolB (FIV34_03775).
